eco_can_v3 (matthewmoore1/Limonene-Project): Valine, leucine, and isoleucine metabolism
Organism: Escherichia coli str. K-12 substr. MG1655
16 reactions and 15 genes.
The model file names no subsystems; reactions are grouped by the subsystem or pathway that their identifiers have in BiGG, VMH, KEGG or MetaCyc, so a group may be only a fragment of its pathway.

1. dihydroxy-acid dehydratase (2,3-dihydroxy-3-methylbutanoate) (DHAD1), EC 4.2.1.9
   (R)-2,3-Dihydroxy-3-methylbutanoate -> 3-Methyl-2-oxobutanoate + H2O  (cytoplasm)
   Genes: ilvD [b3771]

2. 2-isopropylmalate synthase (IPPS), EC 2.3.3.13
   3-Methyl-2-oxobutanoate + Acetyl-CoA + H2O -> 3-Carboxy-3-hydroxy-4-methylpentanoate + CoA + H+  (cytoplasm)
   Genes: leuA [b0074]

3. 2-isopropylmalate hydratase (IPPMIb), EC 4.2.1.33
   2-Isopropylmaleate + H2O <-> 3-Carboxy-3-hydroxy-4-methylpentanoate  (cytoplasm)
   Genes: leuD [b0071] and leuC [b0072]

4. valine transaminase (VALTA), EC 2.6.1.42, 2.6.1.6
   2-Oxoglutarate + L-Valine <-> 3-Methyl-2-oxobutanoate + L-Glutamate  (cytoplasm)
   Genes: ilvE [b3770]

5. Valine-pyruvate aminotransferase (VPAMTr), EC 2.6.1.66
   3-Methyl-2-oxobutanoate + L-Alanine <-> Pyruvate + L-Valine  (cytoplasm)
   Genes: avtA [b3572]

6. 2-aceto-2-hydroxybutanoate synthase (ACHBS), EC 2.2.1.6
   2-Oxobutanoate + H+ + Pyruvate -> (S)-2-Aceto-2-hydroxybutanoate + CO2  (cytoplasm)
   Genes: (ilvN [b3670] and ilvB [b3671]) or (ilvI [b0077] and ilvH [b0078])

7. ketol-acid reductoisomerase (2-Acetolactate) (KARA2), EC 1.1.1.86
   (S)-2-Aceto-2-hydroxybutanoate + H+ + NADPH <-> (R)-2,3-Dihydroxy-3-methylpentanoate + NADP+  (cytoplasm)
   Genes: ilvC [b3774]

8. Dihydroxy-acid dehydratase (2,3-dihydroxy-3-methylpentanoate) (DHAD2), EC 4.2.1.9
   (R)-2,3-Dihydroxy-3-methylpentanoate -> (S)-3-Methyl-2-oxopentanoate + H2O  (cytoplasm)
   Genes: ilvD [b3771]

9. isoleucine transaminase (ILETA), EC 2.6.1.42
   2-Oxoglutarate + L-Isoleucine <-> (S)-3-Methyl-2-oxopentanoate + L-Glutamate  (cytoplasm)
   Genes: ilvE [b3770]

10. leucine transaminase (irreversible) (LEUTAi), EC 2.6.1.42, 2.6.1.6, 2.6.1.67
   4-Methyl-2-oxopentanoate + L-Glutamate -> 2-Oxoglutarate + L-Leucine  (cytoplasm)
   Genes: ilvE [b3770] or tyrB [b4054]

11. acetolactate synthase (ACLS), EC 2.2.1.6
   H+ + 2 Pyruvate -> (S)-2-Acetolactate + CO2  (cytoplasm)
   Genes: (ilvN [b3670] and ilvB [b3671]) or (ilvI [b0077] and ilvH [b0078])

12. ketol-acid reductoisomerase (2,3-dihydroxy-3-methylbutanoate) (KARA1), EC 1.1.1.383, 1.1.1.86
   (R)-2,3-Dihydroxy-3-methylbutanoate + NADP+ <-> (S)-2-Acetolactate + H+ + NADPH  (cytoplasm)
   Genes: ilvC [b3774]

13. 3-isopropylmalate dehydrogenase (IPMD), EC 1.1.1.85
   3-Carboxy-2-hydroxy-4-methylpentanoate + NAD+ -> 3-Carboxy-4-methyl-2-oxopentanoate + H+ + NADH  (cytoplasm)
   Genes: leuB [b0073]

14. 2-Oxo-4-methyl-3-carboxypentanoate decarboxylation (OMCDC), EC 1.1.1.85
   3-Carboxy-4-methyl-2-oxopentanoate + H+ -> 4-Methyl-2-oxopentanoate + CO2  (cytoplasm)
   Genes: none (spontaneous)

15. 3-isopropylmalate dehydratase (IPPMIa), EC 4.2.1.33
   3-Carboxy-2-hydroxy-4-methylpentanoate <-> 2-Isopropylmaleate + H2O  (cytoplasm)
   Genes: leuD [b0071] and leuC [b0072]

16. L-threonine deaminase (THRD_L), EC 4.3.1.19
   L-Threonine -> 2-Oxobutanoate + Ammonium  (cytoplasm)
   Genes: tdcB [b3117] or ilvA [b3772]